Cardiolipin Biosynthesis CL(14:0/i-18:0/i-21:0/i-24:0) (SMP0278487)

Organism: Mus musculus
Category: Metabolite Pathway / Metabolic

Description
Cardiolipin (CL) is an important component of the inner mitochondrial membrane where it constitutes about 20% of the total lipid composition. It is essential for the optimal function of numerous enzymes that are involved in mitochondrial energy metabolism (Wikipedia). Cardiolipin biosynthesis occurs mainly in the mitochondria, but there also exists an alternative synthesis route for CDP-diacylglycerol that takes place in the endoplasmic reticulum. This second route may supplement this pathway. All membrane-localized enzymes are coloured dark green in the image. First, dihydroxyacetone phosphate (or glycerone phosphate) from glycolysis is used by the cytosolic enzyme glycerol-3-phosphate dehydrogenase [NAD(+)] to synthesize sn-glycerol 3-phosphate. Second, the mitochondrial outer membrane enzyme glycerol-3-phosphate acyltransferase esterifies an acyl-group to the sn-1 position of sn-glycerol 3-phosphate to form 1-acyl-sn-glycerol 3-phosphate (lysophosphatidic acid or LPA). Third, the enzyme 1-acyl-sn-glycerol-3-phosphate acyltransferase converts LPA into phosphatidic acid (PA or 1,2-diacyl-sn-glycerol 3-phosphate) by esterifying an acyl-group to the sn-2 position of the glycerol backbone. PA is then transferred to the inner mitochondrial membrane to continue cardiolipin synthesis. Fourth, magnesium-dependent phosphatidate cytidylyltransferase catalyzes the conversion of PA into CDP-diacylglycerol. Fifth, CDP-diacylglycerol--glycerol-3-phosphate 3-phosphatidyltransferase synthesizes phosphatidylglycerophosphate (PGP). Sixth, phosphatidylglycerophosphatase and protein-tyrosine phosphatase dephosphorylates PGP to form phosphatidylglycerol (PG). Last, cardiolipin synthase catalyzes the synthesis of cardiolipin by transferring a phosphatidyl group from a second CDP-diacylglycerol to PG. It requires a divalent metal cation cofactor.

References
PMID 3027100, PMID 3755721, PMID 3015943, PMID 1721057, PMID 16682971, PMID 16141072